Membrane Lipid Metabolism in Plasmodium falciparum 3D7
Subsystem of iPfal18 (maureencarey/paradigm), a genome-scale metabolic model of Plasmodium falciparum 3D7. It holds 3 reactions and 1 gene.
The model file names no subsystems; reactions are grouped by the subsystem or pathway that their identifiers have in BiGG, VMH, KEGG or MetaCyc, so a group may be only a fragment of its pathway.

1. acetyl-CoA C-acyltransferase (ACACT8r)
   3-Oxooctadecanoyl-CoA + CoA => Acetyl-CoA + Palmitoyl-CoA (n-C16:0CoA)  (cytosol)
   Genes: PF3D7_1450900

2. acetyl-CoA C-acetyltransferase (ACACT1r), EC 2.3.1.9
   2 Acetyl-CoA <=> Acetoacetyl-CoA + CoA  (cytosol)
   Genes: PF3D7_1450900

3. acetyl-CoA C-acyltransferase (KAT1), EC 2.3.1.9
   Acetoacetyl-CoA + CoA => 2 Acetyl-CoA  (cytosol)
   Genes: PF3D7_1450900